AGORA2 Escherichia coli 99 0814: Sulfur metabolism
Organism: Escherichia coli 99 0814
12 reactions and 21 genes.

reaction | equation | compartment | EC | gene rule | PMID
S-Alkyl-L-cysteine S-oxide alkyl-sulfenate-lyase | S-Alkyl-L-cysteine S-oxide <=> 2-aminoacrylic acid + Alkyl sulfenate | cytosol | - | BC51_RS06845 or WP_001302355.1 | -
thiol-containing-reductant:hydroperoxide oxidoreductase | 2 Aryl thiol + Hydroperoxide <=> Water + alcohol + Oxidized thiol-containing reductant (R-S-S-R) | cytosol | - | WP_000152320.1 or WP_001068682.1 | -
S-Methyl-3-phospho-1-thio-D-glycerate phosphohydrolase | Water + S-Methyl-3-phospho-1-thio-D-glycerate <=> proton + S-Methyl-1-thio-D-glycerate + hydrogenphosphate | cytosol | - | WP_000032691.1 or BC51_RS05340 | -
Sulfoacetaldehyde acetyltransferase | hydrogenphosphate + Sulfoacetaldehyde => Acetyl phosphate + proton + Sulfite | cytosol | 2.3.3.15 | WP_001285914.1 or BC51_RS21235 | -
sulfite reductase (NADPH2) | 5 proton + 3 Nicotinamide adenine dinucleotide phosphate - reduced + Sulfite => 3 Water + Hydrogen sulfide + 3 Nicotinamide adenine dinucleotide phosphate | cytosol | 1.8.1.2 | 1005434.3.3514_14.peg or 1005434.3.3515_15.peg | -
Thiosulfate thiol sulfurtransferase | 2 Reduced glutathione + thiosulfate(2-) <=> Oxidized glutathione + Hydrogen sulfide + Sulfite | cytosol | - | WP_000144581.1 | -
Thiosulfate Sulfurtransferase | hydrogen cyanide + thiosulfate(2-) <=> proton + Sulfite + thiocyanate | cytosol | 2.8.1.1 | BC51_RS05140 | -
Sulfate adenyltransferase | ATP + GTP + Water + sulfate => 5-adenylyl sulfate(2-) + GDP + hydrogenphosphate + Diphosphate | cytosol | 2.7.7.4 | BC51_RS08110 and (WP_000372111.1 or BC51_RS08105) | -
Taurine dioxygenase | 2-Oxoglutarate + O2 + Taurine => Aminoacetaldehyde + Carbon dioxide + proton + Sulfite + Succinate | cytosol | 1.14.11.17 | BC51_RS21060 | -
FMN-dependent monooxygenase taurine | Reduced FMN + O2 + Taurine => Aminoacetaldehyde + FMN + Water + proton + Sulfite | cytosol | - | WP_000055981.1 or BC51_RS17985 | -
AMP,sulfite:thioredoxin-disulfide oxidoreductase(adenosine-5-phosphosulfate-forming) | Water + Phosphoadenosine phosphosulfate + Reduced thioredoxin => AMP + 2 proton + hydrogenphosphate + Sulfite + Oxidized thioredoxin | cytosol | 1.8.4.10 | unknown gene and BC51_RS08055 | -
Thioredoxin reductase (EC 1.8.1.9) | proton + Nicotinamide adenine dinucleotide phosphate - reduced + Oxidized thioredoxin <=> Nicotinamide adenine dinucleotide phosphate + Reduced thioredoxin | cytosol | 1.8.1.9 | WP_000537418.1 or BC51_RS18210 | -